One subsystem of Gut microbiome atlas model msp_0295, a genome-scale metabolic model of Desulfovibrio fairfieldensis (metagenomic species pangenome msp_0295): 6 reactions.
The model file names no subsystems; reactions are grouped by the subsystem or pathway that their identifiers have in BiGG, VMH, KEGG or MetaCyc, so a group may be only a fragment of its pathway.

1. 5alpha-pregnane-3,20-dione:NADP+ 5-oxidoreductase, EC 1.3.1.30
   NADPH + H+ + Progesterone -> NADP + 5alpha-Pregnane-3,20-dione  (cytosol)

2. Cortolone:NAD+ oxidoreductase, EC 1.1.1.53
   NADH + H+ + Urocortisone -> NAD + Cortolone  (cytosol)

3. Cortol:NAD+ oxidoreductase, EC 1.1.1.53
   NADH + H+ + Urocortisol -> NAD + Cortol  (cytosol)

4. 3alpha,20alpha,21-Trihydroxy-5beta-pregnane-11-one:NAD+, EC 1.1.1.53
   NADH + H+ + 5beta-Pregnane-3alpha,21-diol-11,20-dione -> NAD + 3alpha,20alpha,21-Trihydroxy-5beta-pregnane-11-one  (cytosol)

5. Pregnanediol:NAD+ oxidoreductase, EC 1.1.1.53
   NADH + H+ + 3alpha-Hydroxy-5beta-pregnane-20-one -> NAD + Diol  (cytosol)

6. 5alpha-Dihydrodeoxycorticosterone:NADP+ 5-oxidoreductase, EC 1.3.1.30
   NADPH + H+ + DOC <-> NADP + Allopregnane-21-ol-3,20-dione  (cytosol)

Subsystem: Steroid hormone biosynthesis